A KEGG organism pathway
Organism: Pterocles gutturalis (yellow-throated sandgrouse) (Eukaryotes > Animals > Birds > other Neoaves) (part 3 of 11)
The steps and any description are KEGG's general ones. This genome's genes are matched to them by orthology.

Reaction sequence 27:
Step 3: 1-Phosphatidyl-D-myo-inositol 4,5-bisphosphate <=> D-myo-Inositol 1,4,5-trisphosphate. 1-Phosphatidyl-D-myo-inositol 4,5-bisphosphate + H2O <=> D-myo-Inositol 1,4,5-trisphosphate + 1,2-Diacyl-sn-glycerol (R03435, EC 3.1.4.11). Catalysed by phosphatidylinositol phospholipase C, gamma-1: 104465604, 104465741; phosphatidylinositol phospholipase C, delta: PLCD4 (104465153), 104469026, 104470450; phosphatidylinositol phospholipase C, beta: PLCB4 (104464519), PLCB2 (104471147); phosphatidylinositol phospholipase C, gamma-2: PLCG2 (104460935); phosphatidylinositol phospholipase C, zeta: PLCZ1 (104467046); phosphatidylinositol phospholipase C, eta: PLCH1 (104463060), PLCH2 (104469067).
Step 4: D-myo-Inositol 1,4,5-trisphosphate <=> 1D-myo-Inositol 1,3,4,5-tetrakisphosphate. ATP + D-myo-Inositol 1,4,5-trisphosphate <=> ADP + 1D-myo-Inositol 1,3,4,5-tetrakisphosphate (R03433, EC 2.7.1.127). Catalysed by 1D-myo-inositol-triphosphate 3-kinase: ITPKA (104459910).

Reaction sequence 28:
Step 1: L-Tryptophan <=> 5-Hydroxy-L-tryptophan. Tetrahydrobiopterin + L-Tryptophan + Oxygen <=> 5-Hydroxy-L-tryptophan + Dihydrobiopterin + H2O (R01814, EC 1.14.16.4). Catalysed by tryptophan 5-monooxygenase: TPH1 (104458251), TPH2 (104468846).
Step 2: 5-Hydroxy-L-tryptophan <=> Serotonin. 5-Hydroxy-L-tryptophan <=> Serotonin + CO2 (R02701, EC 4.1.1.28). Catalysed by aromatic-L-amino-acid/L-tryptophan decarboxylase: DDC (104462816).
Step 3: Serotonin <=> N-Acetylserotonin. Acetyl-CoA + Serotonin <=> CoA + N-Acetylserotonin (R02911, EC 2.3.1.87). Catalysed by arylalkylamine N-acetyltransferase: AANAT (104469399).
Step 4: N-Acetylserotonin <=> Melatonin. S-Adenosyl-L-methionine + N-Acetylserotonin <=> S-Adenosyl-L-homocysteine + Melatonin (R03130, EC 2.1.1.4). Catalysed by acetylserotonin O-methyltransferase: ASMT (104471253).

Reaction sequence 29:
Step 1: D-Galactose <=> alpha-D-Galactose (R10619, EC 5.1.3.3). Catalysed by aldose 1-epimerase: GALM (104468586).
Step 2: alpha-D-Galactose <=> alpha-D-Galactose 1-phosphate. ATP + alpha-D-Galactose <=> ADP + alpha-D-Galactose 1-phosphate (R01092, EC 2.7.1.6). Catalysed by galactokinase: GALK1 (104461902).
Step 3: alpha-D-Galactose 1-phosphate + UDP-glucose <=> UDP-alpha-D-galactose + D-Glucose 1-phosphate. UDP-glucose + alpha-D-Galactose 1-phosphate <=> D-Glucose 1-phosphate + UDP-alpha-D-galactose (R00955, EC 2.7.7.12). Catalysed by UDPglucose--hexose-1-phosphate uridylyltransferase: GALT (104460962).
Step 4: UDP-alpha-D-galactose <=> UDP-glucose. UDP-glucose <=> UDP-alpha-D-galactose (R00291, EC 5.1.3.2). Catalysed by UDP-glucose 4-epimerase: GALE (104470680).

Reaction sequence 30:
Step 1: N-Acylsphingosine <=> Galactosylceramide. UDP-alpha-D-galactose + N-Acylsphingosine <=> UDP + Galactosylceramide (R01500, EC 2.4.1.47). Catalysed by ceramide galactosyltransferase: UGT8 (104459329), 104466261.
Step 2: Galactosylceramide <=> Sulfatide. 3'-Phosphoadenylyl sulfate + Galactosylceramide <=> Adenosine 3',5'-bisphosphate + Sulfatide (R04017, EC 2.8.2.11). Catalysed by galactosylceramide sulfotransferase: GAL3ST1 (104468432).
Step 3: New starting compound: 1-Alkyl-2-acylglycerol <=> Galactosyl-1-alkyl-2-acylglycerol. 1-Alkyl-2-acylglycerol + UDP-alpha-D-galactose <=> Galactosyl-1-alkyl-2-acylglycerol + UDP (R10804, EC 2.4.1.47). Catalysed by ceramide galactosyltransferase: UGT8, 104466261.
Step 4: Galactosyl-1-alkyl-2-acylglycerol <=> Seminolipid. 3'-Phosphoadenylyl sulfate + Galactosyl-1-alkyl-2-acylglycerol <=> Adenosine 3',5'-bisphosphate + Seminolipid (R10805, EC 2.8.2.11). Catalysed by galactosylceramide sulfotransferase: GAL3ST1.

Reaction sequence 31:
Step 1: Acetyl-CoA <=> Malonyl-CoA. ATP + Acetyl-CoA + HCO3- <=> ADP + Orthophosphate + Malonyl-CoA (R00742, EC 6.4.1.2). Catalysed by acetyl-CoA carboxylase / biotin carboxylase 1: 104461492.
Step 2: Malonyl-CoA <=> Malonyl-[acyl-carrier protein]. Malonyl-CoA + Acyl-carrier protein <=> CoA + Malonyl-[acyl-carrier protein] (R01626, EC 2.3.1.39, 2.3.1.85). Catalysed by [acyl-carrier-protein] S-malonyltransferase: MCAT (104464234); fatty acid synthase, animal type: FASN.
Step 3: From the substrate of step 1: Acetyl-CoA <=> Acetyl-[acyl-carrier protein]. Acetyl-CoA + Acyl-carrier protein <=> CoA + Acetyl-[acyl-carrier protein] (R01624, EC 2.3.1.85). Catalysed by fatty acid synthase, animal type: FASN.
Step 4: Acetyl-[acyl-carrier protein] + Malonyl-[acyl-carrier protein] <=> Acetoacetyl-[acp]. Reaction R04355 (FASN, OXSM), as in step 1 of reaction sequence 1.

Reaction sequence 32:
Step 1: sn-Glycerol 3-phosphate <=> 1-Acyl-sn-glycerol 3-phosphate. sn-Glycerol 3-phosphate + Acyl-CoA <=> 1-Acyl-sn-glycerol 3-phosphate + CoA (R00851, EC 2.3.1.15). Catalysed by glycerol-3-phosphate O-acyltransferase 1/2: GPAM (104468859); glycerol-3-phosphate O-acyltransferase 3/4: 104460533, GPAT3 (104462533), GPAT4 (104468690).
Step 2: 1-Acyl-sn-glycerol 3-phosphate <=> Phosphatidate. Phosphatidate + CoA <=> 1-Acyl-sn-glycerol 3-phosphate + Acyl-CoA (R02241, EC 2.3.1.51). Catalysed by lysophosphatidate acyltransferase: AGPAT2 (104461126), AGPAT1 (104471617); lysocardiolipin and lysophospholipid acyltransferase: LCLAT1 (104464212); lysophospholipid acyltransferase 1/2: MBOAT2 (104466153); lysophosphatidic acid acyltransferase / lysophosphatidylinositol acyltransferase: AGPAT3 (104459370), 104469860.
Step 3: Phosphatidate <=> 1,2-Diacyl-sn-glycerol. Phosphatidate + H2O <=> 1,2-Diacyl-sn-glycerol + Orthophosphate (R02239, EC 3.1.3.4). Catalysed by phospholipid phosphatase: 104465902, PLPP3 (104469169); phosphatidate phosphatase LPIN: LPIN2 (104458677), LPIN1 (104460849).
Step 4: 1,2-Diacyl-sn-glycerol <=> Triacylglycerol. Triacylglycerol + CoA <=> 1,2-Diacyl-sn-glycerol + Acyl-CoA (R02251, EC 2.3.1.20). Catalysed by diacylglycerol O-acyltransferase 2: DGAT2 (104467335).

Reaction sequence 33:
Step 1: D-Fructose 6-phosphate <=> D-Glucosamine 6-phosphate. L-Glutamine + D-Fructose 6-phosphate <=> L-Glutamate + D-Glucosamine 6-phosphate (R00768, EC 2.6.1.16). Catalysed by glutamine---fructose-6-phosphate transaminase (isomerizing): GFPT2 (104458364), GFPT1 (104469074).
Step 2: D-Glucosamine 6-phosphate <=> N-Acetyl-D-glucosamine 6-phosphate. Acetyl-CoA + D-Glucosamine 6-phosphate <=> CoA + N-Acetyl-D-glucosamine 6-phosphate (R02058, EC 2.3.1.4). Catalysed by glucosamine-phosphate N-acetyltransferase: GNPNAT1 (104459647).
Step 3: N-Acetyl-D-glucosamine 6-phosphate <=> N-Acetyl-alpha-D-glucosamine 1-phosphate (R08193, EC 5.4.2.3). Catalysed by phosphoacetylglucosamine mutase: PGM3 (104457890).
Step 4: N-Acetyl-alpha-D-glucosamine 1-phosphate <=> UDP-N-acetyl-alpha-D-glucosamine. UTP + N-Acetyl-alpha-D-glucosamine 1-phosphate <=> Diphosphate + UDP-N-acetyl-alpha-D-glucosamine (R00416, EC 2.7.7.23). Catalysed by UDP-N-acetylglucosamine/UDP-N-acetylgalactosamine diphosphorylase: UAP1 (104466646), UAP1L1 (104470945).

Reaction sequence 34:
Step 1: L-Ornithine <=> L-Glutamate 5-semialdehyde. L-Ornithine + 2-Oxoglutarate <=> L-Glutamate 5-semialdehyde + L-Glutamate (R00667, EC 2.6.1.13). Catalysed by ornithine--oxo-acid transaminase: OAT (104470681).
Step 2: L-Glutamate 5-semialdehyde <=> (S)-1-Pyrroline-5-carboxylate. L-Glutamate 5-semialdehyde <=> (S)-1-Pyrroline-5-carboxylate + H2O (R03314). Non-enzymatic.
Step 3: (S)-1-Pyrroline-5-carboxylate <=> L-Proline. L-Proline + NAD+ <=> (S)-1-Pyrroline-5-carboxylate + NADH + H+ (R01248, EC 1.5.1.2). Catalysed by pyrroline-5-carboxylate reductase: 104459523, PYCR3 (104468332). Alternatively: L-Proline + NADP+ <=> (S)-1-Pyrroline-5-carboxylate + NADPH + H+ (R01251, EC 1.5.1.2). Catalysed by pyrroline-5-carboxylate reductase: 104459523, PYCR3.
Step 4: L-Proline <=> (S)-1-Pyrroline-5-carboxylate. L-Proline + Quinone <=> (S)-1-Pyrroline-5-carboxylate + Hydroquinone (R01253, EC 1.5.5.2). Catalysed by proline dehydrogenase: 104458597.

Reaction sequence 35:
Step 1: L-Glutamate <=> 4-Aminobutanoate. L-Glutamate <=> 4-Aminobutanoate + CO2 (R00261, EC 4.1.1.15). Catalysed by glutamate decarboxylase: 104468992.
Step 2: 4-Aminobutanoate <=> Succinate semialdehyde. 4-Aminobutanoate + 2-Oxoglutarate <=> Succinate semialdehyde + L-Glutamate (R01648, EC 2.6.1.19). Catalysed by 4-aminobutyrate aminotransferase / (S)-3-amino-2-methylpropionate transaminase: ABAT (104458646).
Step 3: Succinate semialdehyde <=> Succinate. Succinate semialdehyde + NAD+ + H2O <=> Succinate + NADH + H+ (R00713, EC 1.2.1.24). Catalysed by succinate-semialdehyde dehydrogenase: ALDH5A1 (104465864).

Reaction sequence 36:
Step 1: Dimethylallyl diphosphate + Isopentenyl diphosphate <=> Geranyl diphosphate. Dimethylallyl diphosphate + Isopentenyl diphosphate <=> Diphosphate + Geranyl diphosphate (R01658, EC 2.5.1.1). Catalysed by farnesyl diphosphate synthase: FDPS (104463904); geranylgeranyl diphosphate synthase, type III: GGPS1 (104460260).
Step 2: Geranyl diphosphate + Isopentenyl diphosphate <=> trans,trans-Farnesyl diphosphate. Geranyl diphosphate + Isopentenyl diphosphate <=> Diphosphate + trans,trans-Farnesyl diphosphate (R02003, EC 2.5.1.10). Catalysed by farnesyl diphosphate synthase: FDPS; geranylgeranyl diphosphate synthase, type III: GGPS1.
Step 3: trans,trans-Farnesyl diphosphate + Isopentenyl diphosphate <=> Geranylgeranyl diphosphate. trans,trans-Farnesyl diphosphate + Isopentenyl diphosphate <=> Diphosphate + Geranylgeranyl diphosphate (R02061, EC 2.5.1.29). Catalysed by geranylgeranyl diphosphate synthase, type III: GGPS1.

Reaction sequence 37:
Step 1: 1D-myo-Inositol 1,3,4-trisphosphate <=> 1D-myo-Inositol 1,3,4,6-tetrakisphosphate. ATP + 1D-myo-Inositol 1,3,4-trisphosphate <=> ADP + 1D-myo-Inositol 1,3,4,6-tetrakisphosphate (R03429, EC 2.7.1.159). Catalysed by inositol-1,3,4-trisphosphate 5/6-kinase / inositol-tetrakisphosphate 1-kinase: ITPK1 (104466659).
Step 2: 1D-myo-Inositol 1,3,4,6-tetrakisphosphate <=> 1D-myo-Inositol 1,3,4,5,6-pentakisphosphate. ATP + 1D-myo-Inositol 1,3,4,6-tetrakisphosphate <=> ADP + 1D-myo-Inositol 1,3,4,5,6-pentakisphosphate (R03478, EC 2.7.1.140). Catalysed by inositol-polyphosphate multikinase: IPMK (104466686).
Step 3: 1D-myo-Inositol 1,3,4,5,6-pentakisphosphate <=> Phytic acid. Phytic acid + ADP <=> 1D-myo-Inositol 1,3,4,5,6-pentakisphosphate + ATP (R05202, EC 2.7.1.158). Catalysed by inositol-pentakisphosphate 2-kinase: IPPK (104471204).

Reaction sequence 38:
Step 1: (Gal)2 (GlcA)1 (Xyl)1 (Ser)1 <=> (Gal)2 (GalNAc)1 (GlcA)1 (Xyl)1 (Ser)1. UDP-N-acetyl-D-galactosamine + G00157 <=> UDP + G00158 (R05929, EC 2.4.1.174). Catalysed by chondroitin sulfate N-acetylgalactosaminyltransferase 1/2: CSGALNACT1 (104465114), CSGALNACT2 (104470896).
Step 2: (Gal)2 (GalNAc)1 (GlcA)1 (Xyl)1 (Ser)1 <=> (Gal)2 (GalNAc)1 (GlcA)2 (Xyl)1 (Ser)1. UDP-D-glucuronate + G00158 <=> UDP + G00159 (R05931, EC 2.4.1.226). Catalysed by chondroitin polymerizing factor: CHPF (104467990); chondroitin polymerizing factor 2: CHPF2 (104466588); chondroitin sulfate synthase: 104460194, CHSY1 (104468721).
Step 3: (Gal)2 (GalNAc)1 (GlcA)2 (Xyl)1 (Ser)1 <=> (Gal)2 (GalNAc)2 (GlcA)2 (Xyl)1 (Ser)1. UDP-N-acetyl-D-galactosamine + G00159 <=> UDP + G00160 (R05932, EC 2.4.1.175). Catalysed by chondroitin polymerizing factor: CHPF; chondroitin sulfate synthase: 104460194, CHSY1.

Reaction sequence 39:
Step 1: L-Glutamate <=> L-Glutamyl 5-phosphate. ATP + L-Glutamate <=> ADP + L-Glutamyl 5-phosphate (R00239, EC 2.7.2.11). Catalysed by delta-1-pyrroline-5-carboxylate synthetase: ALDH18A1 (104458377).
Step 2: L-Glutamyl 5-phosphate <=> L-Glutamate 5-semialdehyde. L-Glutamate 5-semialdehyde + Orthophosphate + NADP+ <=> L-Glutamyl 5-phosphate + NADPH + H+ (R03313, EC 1.2.1.41). Catalysed by delta-1-pyrroline-5-carboxylate synthetase: ALDH18A1.
Step 3: L-Glutamate 5-semialdehyde <=> (S)-1-Pyrroline-5-carboxylate. L-Glutamate 5-semialdehyde <=> (S)-1-Pyrroline-5-carboxylate + H2O (R03314). Non-enzymatic.
Step 4: (S)-1-Pyrroline-5-carboxylate <=> L-Proline. Reaction R01251 (104459523, PYCR3), as in step 3 of reaction sequence 34.

Reaction sequence 40:
Step 1: Triacylglycerol <=> 1,2-Diacyl-sn-glycerol. Triacylglycerol + H2O <=> 1,2-Diacyl-sn-glycerol + Fatty acid (R02250, EC 3.1.1.3). Catalysed by bile salt-stimulated lipase: CEL (104465491); pancreatic triacylglycerol lipase: 104460330; pancreatic lipase-related protein 3: 104460552, 104470958; patatin-like phospholipase domain-containing protein 2: PNPLA2 (104459071), 104462038; hepatic triacylglycerol lipase: LIPC (104461813); endothelial lipase: LIPG (104459196).
Step 2: 1,2-Diacyl-sn-glycerol <=> 1-Acylglycerol. 1,2-Diacyl-sn-glycerol + H2O <=> 1-Acylglycerol + Fatty acid (R02687, EC 3.1.1.3). Catalysed by bile salt-stimulated lipase: CEL; pancreatic triacylglycerol lipase: 104460330; pancreatic lipase-related protein 3: 104460552, 104470958; patatin-like phospholipase domain-containing protein 2: PNPLA2, 104462038; hepatic triacylglycerol lipase: LIPC; endothelial lipase: LIPG.
Step 3: 1-Acylglycerol <=> Glycerol. 1-Acylglycerol + H2O <=> Glycerol + Fatty acid (R01351, EC 3.1.1.23). Catalysed by acylglycerol lipase: MGLL (104469396).

Reaction sequence 41:
Step 1: alpha-D-Glucose <=> alpha-D-Glucose 6-phosphate. Reaction R01786 (104467197, HKDC1, 104470468), as in step 1 of reaction sequence 6.
Step 2: alpha-D-Glucose 6-phosphate <=> D-Glucose 1-phosphate. D-Glucose 1-phosphate <=> alpha-D-Glucose 6-phosphate (R00959, EC 5.4.2.2). Catalysed by phosphoglucomutase: PGM1 (104466525); phosphoglucomutase / phosphopentomutase: PGM2 (104464950).
Step 3: D-Glucose 1-phosphate <=> UDP-glucose. UTP + D-Glucose 1-phosphate <=> Diphosphate + UDP-glucose (R00289, EC 2.7.7.9). Catalysed by UTP--glucose-1-phosphate uridylyltransferase: UGP2 (104472080).

Reaction sequence 42:
Step 1: Choline <=> Betaine aldehyde. Choline + Acceptor <=> Betaine aldehyde + Reduced acceptor (R01025, EC 1.1.99.1). Catalysed by choline dehydrogenase: CHDH (104458223).
Step 2: Betaine aldehyde <=> Betaine. Betaine aldehyde + NAD+ + H2O <=> Betaine + NADH + 2 H+ (R02565, EC 1.2.1.8). Catalysed by aldehyde dehydrogenase family 7 member A1: ALDH7A1 (104472455). Alternatively: Betaine aldehyde + NADP+ + H2O <=> Betaine + NADPH + 2 H+ (R02566, EC 1.2.1.8). Catalysed by aldehyde dehydrogenase family 7 member A1: ALDH7A1.

Reaction sequence 43:
Step 1: Lactosylceramide <=> GM3. CMP-N-acetylneuraminate + Lactosylceramide <=> CMP + GM3 (R05937, EC 2.4.3.9). Catalysed by lactosylceramide alpha-2,3-sialyltransferase (sialyltransferase 9): ST3GAL5 (104465835).
Step 2: GM3 <=> GD3. CMP-N-acetylneuraminate + GM3 <=> CMP + GD3 (R05940, EC 2.4.3.8). Catalysed by alpha-N-acetylneuraminate alpha-2,8-sialyltransferase (sialyltransferase 8A): 104466166.
Step 3: GD3 <=> GT3. CMP-N-acetylneuraminate + GD3 <=> CMP + GT3 (R05947, EC 2.4.3.8). Catalysed by alpha-N-acetyl-neuraminate alpha-2,8-sialyltransferase (sialyltransferase 8E): ST8SIA5 (104467065); alpha-N-acetylneuraminate alpha-2,8-sialyltransferase (sialyltransferase 8A): 104466166.

Reaction sequence 44:
Step 1: Choline <=> Choline phosphate. ATP + Choline <=> ADP + Choline phosphate (R01021, EC 2.7.1.32). Catalysed by choline/ethanolamine kinase: CHKA (104463160).
Step 2: Choline phosphate <=> CDP-choline. CTP + Choline phosphate <=> Diphosphate + CDP-choline (R01890, EC 2.7.7.15). Catalysed by choline-phosphate cytidylyltransferase: PCYT1A (104459506), PCYT1B (104464936).
Step 3: CDP-choline <=> Phosphatidylcholine. CDP-choline + 1,2-Diacyl-sn-glycerol <=> CMP + Phosphatidylcholine (R01321, EC 2.7.8.2). Catalysed by diacylglycerol cholinephosphotransferase: CHPT1 (104462221); choline/ethanolamine phosphotransferase: CEPT1 (104470661).

Reaction sequence 45:
Step 1: Phosphatidylethanolamine <=> Phosphatidyl-N-methylethanolamine. S-Adenosyl-L-methionine + Phosphatidylethanolamine <=> S-Adenosyl-L-homocysteine + Phosphatidyl-N-methylethanolamine (R02056, EC 2.1.1.17). Catalysed by phosphatidylethanolamine/phosphatidyl-N-methylethanolamine N-methyltransferase: PEMT (104462947).
Step 2: Phosphatidyl-N-methylethanolamine <=> Phosphatidyl-N-dimethylethanolamine. S-Adenosyl-L-methionine + Phosphatidyl-N-methylethanolamine <=> S-Adenosyl-L-homocysteine + Phosphatidyl-N-dimethylethanolamine (R03424, EC 2.1.1.71). Catalysed by phosphatidylethanolamine/phosphatidyl-N-methylethanolamine N-methyltransferase: PEMT.
Step 3: Phosphatidyl-N-dimethylethanolamine <=> Phosphatidylcholine. S-Adenosyl-L-methionine + Phosphatidyl-N-dimethylethanolamine <=> S-Adenosyl-L-homocysteine + Phosphatidylcholine (R01320, EC 2.1.1.71). Catalysed by phosphatidylethanolamine/phosphatidyl-N-methylethanolamine N-methyltransferase: PEMT.

Reaction sequence 46:
Step 1: Ethanolamine <=> Ethanolamine phosphate. ATP + Ethanolamine <=> ADP + Ethanolamine phosphate (R01468, EC 2.7.1.82). Catalysed by ethanolamine kinase: ETNK1 (104463936); choline/ethanolamine kinase: CHKA.
Step 2: Ethanolamine phosphate <=> CDP-ethanolamine. CTP + Ethanolamine phosphate <=> Diphosphate + CDP-ethanolamine (R02038, EC 2.7.7.14). Catalysed by ethanolamine-phosphate cytidylyltransferase: PCYT2 (104468285).
Step 3: CDP-ethanolamine <=> Phosphatidylethanolamine. CDP-ethanolamine + 1,2-Diacyl-sn-glycerol <=> CMP + Phosphatidylethanolamine (R02057, EC 2.7.8.1). Catalysed by ethanolaminephosphotransferase: SELENOI (104470922); choline/ethanolamine phosphotransferase: CEPT1.

Reaction sequence 47:
Step 1: D-Mannose <=> D-Mannose 6-phosphate. ATP + D-Mannose <=> ADP + D-Mannose 6-phosphate (R01326, EC 2.7.1.1). Catalysed by hexokinase: 104467197, HKDC1, 104470468.
Step 2: D-Mannose 6-phosphate <=> D-Mannose 1-phosphate (R01818, EC 5.4.2.8). Catalysed by phosphomannomutase: PMM1 (104459680), PMM2 (104469610).
Step 3: D-Mannose 1-phosphate <=> GDP-mannose. GTP + D-Mannose 1-phosphate <=> Diphosphate + GDP-mannose (R00885, EC 2.7.7.13). Catalysed by mannose-1-phosphate guanylyltransferase: GMPPA (104467859).

Reaction sequence 48:
Step 1: L-Arginine <=> L-Ornithine. L-Arginine + H2O <=> L-Ornithine + Urea (R00551, EC 3.5.3.1). Catalysed by arginase: ARG2 (104470367).
Step 2: L-Ornithine <=> Putrescine. L-Ornithine <=> Putrescine + CO2 (R00670, EC 4.1.1.17). Catalysed by ornithine decarboxylase: ODC1 (104468650).

Reaction sequence 49 (genes listed for only part of it):
Step 1: Putrescine <=> N-Acetylputrescine. Reaction R01156. No gene is listed for this step.
Step 2: N-Acetylputrescine <=> N4-Acetylaminobutanal. N-Acetylputrescine + H2O + Oxygen <=> N4-Acetylaminobutanal + Ammonia + Hydrogen peroxide (R04025, EC 1.4.3.4). Catalysed by monoamine oxidase: 104461587, 104468544.
Step 3: N4-Acetylaminobutanal <=> 4-Acetamidobutanoate. N4-Acetylaminobutanal + NAD+ + H2O <=> 4-Acetamidobutanoate + NADH + H+ (R05050, EC 1.2.1.3). Catalysed by aldehyde dehydrogenase (NAD+): 104458026, ALDH2 (104458837); aldehyde dehydrogenase family 9 member A1: ALDH9A1 (104470352); aldehyde dehydrogenase family 7 member A1: ALDH7A1.
Step 4: 4-Acetamidobutanoate <=> 4-Aminobutanoate. Reaction R01987. No gene is listed for this step.

Reaction sequence 50:
Step 1: N-Acylsphingosine <=> Glucosylceramide. UDP-glucose + N-Acylsphingosine <=> UDP + Glucosylceramide (R01497, EC 2.4.1.80). Catalysed by ceramide glucosyltransferase: UGCG (104458245).
Step 2: Glucosylceramide <=> Lactosylceramide. Glucosylceramide + UDP-alpha-D-galactose <=> Lactosylceramide + UDP (R03354, EC 2.4.1.274). Catalysed by beta-1,4-galactosyltransferase 6: B4GALT6 (104467398); beta-1,4-galactosyltransferase 5: B4GALT5 (104470568).

Reaction sequence 51:
Step 1: L-Serine + L-Homocysteine <=> L-Cystathionine. L-Serine + L-Homocysteine <=> L-Cystathionine + H2O (R01290, EC 4.2.1.22). Catalysed by cystathionine beta-synthase: 104465290, 104465291.
Step 2: L-Cystathionine <=> L-Cysteine. L-Cystathionine + H2O <=> L-Cysteine + Ammonia + 2-Oxobutanoate (R01001, EC 4.4.1.1). Catalysed by cystathionine gamma-lyase: CTH (104460827).

Reaction sequence 52:
Step 1: Lactosylceramide <=> Globotriaosylceramide. UDP-D-galactose + Lactosylceramide <=> UDP + Globotriaosylceramide (R05960, EC 2.4.1.228). Catalysed by lactosylceramide 4-alpha-galactosyltransferase: A4GALT (104458565).
Step 2: Globotriaosylceramide <=> Globoside. UDP-N-acetyl-D-galactosamine + Globotriaosylceramide <=> UDP + Globoside (R05962, EC 2.4.1.79). Catalysed by galactosylgalactosylglucosylceramide beta-D-acetylgalactosaminyltransferase: B3GALNT1 (104463437).

Reaction sequence 53:
Step 1: Lactosylceramide <=> Lc3Cer. UDP-N-acetyl-D-glucosamine + Lactosylceramide <=> UDP + Lc3Cer (R05971, EC 2.4.1.206). Catalysed by beta-1,3-N-acetylglucosaminyltransferase 5: B3GNT5 (104465309).
Step 2: Lc3Cer <=> Lc4Cer. UDP-D-galactose + Lc3Cer <=> UDP + Lc4Cer (R06006, EC 2.4.1.86). Catalysed by beta-1,3-galactosyltransferase 5: 104471994; beta-1,3-galactosyltransferase 1: B3GALT1 (104463531); beta-1,3-galactosyltransferase 2: B3GALT2 (104462574).

Reaction sequence 54:
Step 1: Starch <=> D-Glucose 1-phosphate. Starch + Orthophosphate <=> Amylose + D-Glucose 1-phosphate (R02111, EC 2.4.1.1). Catalysed by glycogen phosphorylase: PYGB (104466882), 104472215; glycogen debranching enzyme: AGL (104470131).
Step 2: D-Glucose 1-phosphate <=> D-Glucose 6-phosphate (R08639, EC 5.4.2.2). Catalysed by phosphoglucomutase: PGM1.

Reaction sequence 55:
Step 1: GDP-mannose <=> GDP-4-dehydro-6-deoxy-D-mannose. GDP-mannose <=> GDP-4-dehydro-6-deoxy-D-mannose + H2O (R00888, EC 4.2.1.47). Catalysed by GDPmannose 4,6-dehydratase: GMDS (104471828).
Step 2: GDP-4-dehydro-6-deoxy-D-mannose <=> GDP-L-fucose. GDP-L-fucose + NADP+ <=> GDP-4-dehydro-6-deoxy-D-mannose + NADPH + H+ (R05692, EC 1.1.1.271). Catalysed by GDP-L-fucose synthase: GFUS (104464338).

Reaction sequence 56 (genes listed for only part of it):
Step 1: trans,trans-Farnesyl diphosphate <=> Presqualene diphosphate. 2 trans,trans-Farnesyl diphosphate <=> Diphosphate + Presqualene diphosphate (R00702, EC 2.5.1.21). Catalysed by farnesyl-diphosphate farnesyltransferase: FDFT1 (104462004).
Step 2: Presqualene diphosphate <=> Squalene. Presqualene diphosphate + NADPH + H+ <=> Diphosphate + Squalene + NADP+ (R02872, EC 2.5.1.21). Catalysed by farnesyl-diphosphate farnesyltransferase: FDFT1.
Step 3: Squalene <=> (S)-2,3-Epoxysqualene. Squalene + Oxygen + [Reduced NADPH---hemoprotein reductase] <=> (S)-2,3-Epoxysqualene + [Oxidized NADPH---hemoprotein reductase] + H2O (R02874, EC 1.14.14.17). Catalysed by squalene monooxygenase: SQLE (104464945).
Step 4: (S)-2,3-Epoxysqualene <=> Lanosterol (R03199, EC 5.4.99.7). Catalysed by lanosterol synthase: LSS (104464273).
Step 5: Lanosterol <=> 4,4-Dimethyl-5alpha-cholesta-8,14,24-trien-3beta-ol. Lanosterol + 3 [Reduced NADPH---hemoprotein reductase] + 3 Oxygen <=> 4,4-Dimethyl-5alpha-cholesta-8,14,24-trien-3beta-ol + Formate + 3 [Oxidized NADPH---hemoprotein reductase] + 4 H2O (R05640, EC 1.14.14.154). Catalysed by sterol 14alpha-demethylase: 104461710.
Step 6: 4,4-Dimethyl-5alpha-cholesta-8,14,24-trien-3beta-ol <=> 14-Demethyllanosterol. 14-Demethyllanosterol + NADP+ <=> 4,4-Dimethyl-5alpha-cholesta-8,14,24-trien-3beta-ol + NADPH + H+ (R05639, EC 1.3.1.70). Catalysed by Delta14-sterol reductase (lamin-B receptor): LBR (104457557).
Step 7: 14-Demethyllanosterol <=> 4alpha-Methylzymosterol-4-carboxylate. 14-Demethyllanosterol + 6 Ferrocytochrome b5 + 3 Oxygen + 6 H+ <=> 4alpha-Methylzymosterol-4-carboxylate + 6 Ferricytochrome b5 + 4 H2O (R07509, EC 1.14.18.9). Catalysed by methylsterol monooxygenase: MSMO1 (104459832).
Step 8: 4alpha-Methylzymosterol-4-carboxylate <=> 3-Keto-4-methylzymosterol. 4alpha-Methylzymosterol-4-carboxylate + NADP+ <=> 3-Keto-4-methylzymosterol + NADPH + H+ + CO2 (R07494, EC 1.1.1.170). Catalysed by sterol-4alpha-carboxylate 3-dehydrogenase (decarboxylating): NSDHL (104459655).
Step 9: 3-Keto-4-methylzymosterol <=> 4alpha-Methylzymosterol. 3-Keto-4-methylzymosterol + NADPH + H+ <=> 4alpha-Methylzymosterol + NADP+ (R07495, EC 1.1.1.270). Catalysed by 17beta-estradiol 17-dehydrogenase / 3beta-hydroxysteroid 3-dehydrogenase: HSD17B7 (104458613).
Step 10: 4alpha-Methylzymosterol <=> 4alpha-Carboxy-5alpha-cholesta-8,24-dien-3beta-ol. 4alpha-Methylzymosterol + 6 Ferrocytochrome b5 + 3 Oxygen + 6 H+ <=> 4alpha-Carboxy-5alpha-cholesta-8,24-dien-3beta-ol + 6 Ferricytochrome b5 + 4 H2O (R12403, EC 1.14.18.9). Catalysed by methylsterol monooxygenase: MSMO1.
Step 11: 4alpha-Carboxy-5alpha-cholesta-8,24-dien-3beta-ol <=> Zymosterone. 4alpha-Carboxy-5alpha-cholesta-8,24-dien-3beta-ol + NADP+ <=> Zymosterone + NADPH + H+ + CO2 (R12404, EC 1.1.1.170). Catalysed by sterol-4alpha-carboxylate 3-dehydrogenase (decarboxylating): NSDHL.
Step 12: Zymosterone <=> Zymosterol. Zymosterone + NADPH + H+ <=> Zymosterol + NADP+ (R12405, EC 1.1.1.270). Catalysed by 17beta-estradiol 17-dehydrogenase / 3beta-hydroxysteroid 3-dehydrogenase: HSD17B7.
Step 13: Zymosterol <=> 5alpha-Cholest-8-en-3beta-ol. Zymosterol + NADPH + H+ <=> 5alpha-Cholest-8-en-3beta-ol + NADP+ (R07498, EC 1.3.1.72). Catalysed by Delta24-sterol reductase: DHCR24 (104458852).
Step 14: 5alpha-Cholest-8-en-3beta-ol <=> Lathosterol. Reaction R03353. No gene is listed for this step.
Step 15: Lathosterol <=> 7-Dehydrocholesterol. Lathosterol + 2 Ferrocytochrome b5 + Oxygen + 2 H+ <=> 7-Dehydrocholesterol + 2 Ferricytochrome b5 + 2 H2O (R07215, EC 1.14.19.20). Catalysed by Delta7-sterol 5-desaturase: SC5D (104460152).
Step 16: 7-Dehydrocholesterol <=> Cholesterol. Cholesterol + NAD+ <=> 7-Dehydrocholesterol + NADH + H+ (R01451, EC 1.3.1.21). Catalysed by 7-dehydrocholesterol reductase: DHCR7 (104463834). Alternatively: Cholesterol + NADP+ <=> 7-Dehydrocholesterol + NADPH + H+ (R01456, EC 1.3.1.21). Catalysed by 7-dehydrocholesterol reductase: DHCR7.

Reaction sequence 57 (genes listed for only part of it):
Step 1: Acetyl-CoA + Oxaloacetate <=> Citrate. Reaction R00351. No gene is listed for this step.
Step 2: Citrate <=> Isocitrate. Citrate <=> cis-Aconitate + H2O (R01325, EC 4.2.1.3). Catalysed by aconitate hydratase: ACO1 (104458195), ACO2 (104469082). Then: Isocitrate <=> cis-Aconitate + H2O (R01900, EC 4.2.1.3). Catalysed by aconitate hydratase: ACO1, ACO2. Alternatively: Citrate <=> Isocitrate (R01324, EC 4.2.1.3). Catalysed by aconitate hydratase: ACO1, ACO2.
Step 3: Isocitrate <=> 2-Oxoglutarate. Isocitrate + NADP+ <=> Oxalosuccinate + NADPH + H+ (R01899, EC 1.1.1.42). Catalysed by isocitrate dehydrogenase: IDH1 (104469717). Then: Oxalosuccinate <=> 2-Oxoglutarate + CO2 (R00268, EC 1.1.1.42). Catalysed by isocitrate dehydrogenase: IDH1. Alternatively: Isocitrate + NADP+ <=> 2-Oxoglutarate + CO2 + NADPH + H+ (R00267, EC 1.1.1.42). Catalysed by isocitrate dehydrogenase: IDH1. Alternatively: Isocitrate + NAD+ <=> 2-Oxoglutarate + CO2 + NADH + H+ (R00709, EC 1.1.1.41). Catalysed by isocitrate dehydrogenase (NAD+): IDH3A (104458595), IDH3B (104463890).
Step 4: 2-Oxoglutarate + Enzyme N6-(lipoyl)lysine => [Dihydrolipoyllysine-residue succinyltransferase] S-succinyldihydrolipoyllysine. Reaction R00621 (104457695, 104470230), as in step 1 of reaction sequence 14. Then: Reaction R03316 (104457695, 104470230), as in step 1 of reaction sequence 14. Alternatively: Reaction R01700 (104457695, 104470230), as in step 1 of reaction sequence 14.
Step 5: [Dihydrolipoyllysine-residue succinyltransferase] S-succinyldihydrolipoyllysine => Succinyl-CoA + Enzyme N6-(dihydrolipoyl)lysine. Reaction R02570 (DLST), as in step 2 of reaction sequence 14.
Step 6: Enzyme N6-(dihydrolipoyl)lysine <=> Enzyme N6-(lipoyl)lysine. Reaction R07618 (DLD), as in step 3 of reaction sequence 14.
Step 7: Succinyl-CoA <=> Succinate. Reaction R00432 (104466095, SUCLG2, SUCLA2), as in step 4 of reaction sequence 14. Alternatively: Reaction R00727 (104466095, SUCLG2, SUCLA2), as in step 4 of reaction sequence 14.
Step 8: Succinate <=> Fumarate. Reaction R02164 (SDHA, SDHB, SDHC, SDHD), as in step 5 of reaction sequence 14.
Step 9: Fumarate <=> (S)-Malate. Reaction R01082 (FH), as in step 6 of reaction sequence 14.
Step 10: (S)-Malate <=> Oxaloacetate. Reaction R00342 (MDH1, MDH2), as in step 7 of reaction sequence 14.

Reaction sequence 58 (genes listed for only part of it):
Step 1: 5-Phospho-alpha-D-ribose 1-diphosphate + L-Glutamine <=> 5-Phosphoribosylamine. 5-Phosphoribosylamine + Diphosphate + L-Glutamate <=> L-Glutamine + 5-Phospho-alpha-D-ribose 1-diphosphate + H2O (R01072, EC 2.4.2.14). Catalysed by amidophosphoribosyltransferase: PPAT (104458614).
Step 2: 5-Phosphoribosylamine <=> 5'-Phosphoribosylglycinamide. ATP + 5-Phosphoribosylamine + Glycine <=> ADP + Orthophosphate + 5'-Phosphoribosylglycinamide (R04144, EC 6.3.4.13). Catalysed by phosphoribosylamine--glycine ligase / phosphoribosylglycinamide formyltransferase / phosphoribosylformylglycinamidine cyclo-ligase: GART (104468469), 104468477.
Step 3: 5'-Phosphoribosylglycinamide <=> 5'-Phosphoribosyl-N-formylglycinamide. 10-Formyltetrahydrofolate + 5'-Phosphoribosylglycinamide <=> Tetrahydrofolate + 5'-Phosphoribosyl-N-formylglycinamide (R04325, EC 2.1.2.2). Catalysed by phosphoribosylamine--glycine ligase / phosphoribosylglycinamide formyltransferase / phosphoribosylformylglycinamidine cyclo-ligase: GART, 104468477.
Step 4: 5'-Phosphoribosyl-N-formylglycinamide <=> 2-(Formamido)-N1-(5'-phosphoribosyl)acetamidine. Reaction R04463. No gene is listed for this step.
Step 5: 2-(Formamido)-N1-(5'-phosphoribosyl)acetamidine <=> Aminoimidazole ribotide. ATP + 2-(Formamido)-N1-(5'-phosphoribosyl)acetamidine <=> ADP + Orthophosphate + Aminoimidazole ribotide (R04208, EC 6.3.3.1). Catalysed by phosphoribosylamine--glycine ligase / phosphoribosylglycinamide formyltransferase / phosphoribosylformylglycinamidine cyclo-ligase: GART, 104468477.
Step 6: Aminoimidazole ribotide <=> 5-Carboxyamino-1-(5-phospho-D-ribosyl)imidazole. Reaction R07404. No gene is listed for this step.
Step 7: 5-Carboxyamino-1-(5-phospho-D-ribosyl)imidazole <=> 1-(5-Phospho-D-ribosyl)-5-amino-4-imidazolecarboxylate. Reaction R07405. No gene is listed for this step.
- Alternative to steps 6-7: Aminoimidazole ribotide <=> 1-(5-Phospho-D-ribosyl)-5-amino-4-imidazolecarboxylate. 1-(5-Phospho-D-ribosyl)-5-amino-4-imidazolecarboxylate <=> Aminoimidazole ribotide + CO2 (R04209, EC 4.1.1.21). Catalysed by phosphoribosylaminoimidazole carboxylase / phosphoribosylaminoimidazole-succinocarboxamide synthase: PAICS (104463756).
Step 8: 1-(5-Phospho-D-ribosyl)-5-amino-4-imidazolecarboxylate <=> 1-(5'-Phosphoribosyl)-5-amino-4-(N-succinocarboxamide)-imidazole. ATP + 1-(5-Phospho-D-ribosyl)-5-amino-4-imidazolecarboxylate + L-Aspartate <=> ADP + Orthophosphate + 1-(5'-Phosphoribosyl)-5-amino-4-(N-succinocarboxamide)-imidazole (R04591, EC 6.3.2.6). Catalysed by phosphoribosylaminoimidazole carboxylase / phosphoribosylaminoimidazole-succinocarboxamide synthase: PAICS.
Step 9: 1-(5'-Phosphoribosyl)-5-amino-4-(N-succinocarboxamide)-imidazole <=> 1-(5'-Phosphoribosyl)-5-amino-4-imidazolecarboxamide. 1-(5'-Phosphoribosyl)-5-amino-4-(N-succinocarboxamide)-imidazole <=> Fumarate + 1-(5'-Phosphoribosyl)-5-amino-4-imidazolecarboxamide (R04559, EC 4.3.2.2). Catalysed by adenylosuccinate lyase: ADSL.

The pathway described above: Metabolic pathways - Pterocles gutturalis (yellow-throated sandgrouse)
KEGG pathway pguu01100
